Monobactam biosynthesis - Arthrobacter sp. PGP41
KEGG pathway arth00261
Organism: Arthrobacter sp. PGP41 (Prokaryotes > Bacteria > Actinomycetota > Arthrobacter)
Genes are placed on KEGG's reference pathway by orthology. The organism may not use every step.
Class: Metabolism > Biosynthesis of other secondary metabolites

## Reactions
- L-Aspartate => 4-Phospho-L-aspartate. ATP + L-Aspartate <=> ADP + 4-Phospho-L-aspartate (R00480, EC 2.7.2.4). Catalysed by aspartate kinase: C3B78_02695.
- Sulfate => Adenylyl sulfate. ATP + Sulfate <=> Diphosphate + Adenylyl sulfate (R00529, EC 2.7.7.4). Catalysed by sulfate adenylyltransferase subunit 1: C3B78_14860; sulfate adenylyltransferase subunit 2: C3B78_14865.
- Pyruvate + L-Aspartate 4-semialdehyde => (2S,4S)-4-Hydroxy-2,3,4,5-tetrahydrodipicolinate. L-Aspartate 4-semialdehyde + Pyruvate <=> (2S,4S)-4-Hydroxy-2,3,4,5-tetrahydrodipicolinate + H2O (R10147, EC 4.3.3.7). Catalysed by 4-hydroxy-tetrahydrodipicolinate synthase: dapA (C3B78_06885), C3B78_17575.
- (2S,4S)-4-Hydroxy-2,3,4,5-tetrahydrodipicolinate => 2,3,4,5-Tetrahydrodipicolinate. 2,3,4,5-Tetrahydrodipicolinate + NAD+ + H2O <=> (2S,4S)-4-Hydroxy-2,3,4,5-tetrahydrodipicolinate + NADH + H+ (R04198, EC 1.17.1.8). Catalysed by 4-hydroxy-tetrahydrodipicolinate reductase: C3B78_06865.
- (2S,4S)-4-Hydroxy-2,3,4,5-tetrahydrodipicolinate => 2,3,4,5-Tetrahydrodipicolinate. 2,3,4,5-Tetrahydrodipicolinate + NADP+ + H2O <=> (2S,4S)-4-Hydroxy-2,3,4,5-tetrahydrodipicolinate + NADPH + H+ (R04199, EC 1.17.1.8). Catalysed by 4-hydroxy-tetrahydrodipicolinate reductase: C3B78_06865.

## Other genes on the map
- asd (C3B78_14465): aspartate-semialdehyde dehydrogenase [K00133; EC 1.2.1.11]
